# Cardiolipin Biosynthesis CL(20:4(5Z,8Z,11Z,14Z)/18:4(6Z,9Z,12Z,15Z)/20:4(5Z,8Z,11Z,14Z)/14:0) (SMP0244385)

Organism: Homo sapiens
Category: Metabolite Pathway / Metabolic

## Reactions among these elements
1. Dihydroxyacetone phosphate + NADH => Glycerol 3-phosphate + NAD; catalysed by Glycerol-3-phosphate dehydrogenase [NAD(+)], cytoplasmic (GPD1)
2. Arachidonyl-CoA + Glycerol 3-phosphate => Coenzyme A + LysoPA(20:4(5Z,8Z,11Z,14Z)/0:0); catalysed by Glycerol-3-phosphate acyltransferase (GPAM)

## Proteins
Glycerol-3-phosphate dehydrogenase [NAD(+)], cytoplasmic (GPD1, P21695); 1-Acyl-sn-glycerol-3-phosphate acyltransferase epsilon (AGPAT5, Q9NUQ2); Phosphatidate cytidylyltransferase 2 (CDS2, O95674); CDP-diacylglycerol--glycerol-3-phosphate 3-phosphatidyltransferase, mitochondrial (PGS1, Q32NB8); Phosphatidylglycerophosphatase and protein-tyrosine phosphatase 1 (PTPMT1, Q8WUK0); Cardiolipin synthase (CRLS1, Q9UJA2); Glycerol-3-phosphate acyltransferase

## Genes in the diagram
GPAM

## Metabolites
Arachidonyl-CoA; Coenzyme A; Cytidine monophosphate; Cytidine triphosphate; Dihydroxyacetone phosphate; Glycerol 3-phosphate; Hydrogen Ion; LysoPA(20:4(5Z,8Z,11Z,14Z)/0:0); NAD; NADH; PA(20:4(5Z,8Z,11Z,14Z)/18:4(6Z,9Z,12Z,15Z)); PG(16:0/16:0); Phosphate; Pyrophosphate; Stearidonoyl-CoA; Water

## Summary
Cardiolipin (CL) is an important component of the inner mitochondrial membrane where it constitutes about 20% of the total lipid composition. It is essential for the optimal function of numerous enzymes that are involved in mitochondrial energy metabolism (Wikipedia). Cardiolipin biosynthesis occurs mainly in the mitochondria, but there also exists an alternative synthesis route for CDP-diacylglycerol that takes place in the endoplasmic reticulum. This second route may supplement this pathway. All membrane-localized enzymes are coloured dark green in the image. First, dihydroxyacetone phosphate (or glycerone phosphate) from glycolysis is used by the cytosolic enzyme glycerol-3-phosphate dehydrogenase [NAD(+)] to synthesize sn-glycerol 3-phosphate. Second, the mitochondrial outer membrane enzyme glycerol-3-phosphate acyltransferase esterifies an acyl-group to the sn-1 position of sn-glycerol 3-phosphate to form 1-acyl-sn-glycerol 3-phosphate (lysophosphatidic acid or LPA). Third, the enzyme 1-acyl-sn-glycerol-3-phosphate acyltransferase converts LPA into phosphatidic acid (PA or 1,2-diacyl-sn-glycerol 3-phosphate) by esterifying an acyl-group to the sn-2 position of the glycerol backbone. PA is then transferred to the inner mitochondrial membrane to continue cardiolipin synthesis. Fourth, magnesium-dependent phosphatidate cytidylyltransferase catalyzes the conversion of PA into CDP-diacylglycerol. Fifth, CDP-diacylglycerol--glycerol-3-phosphate 3-phosphatidyltransferase synthesizes phosphatidylglycerophosphate (PGP). Sixth, phosphatidylglycerophosphatase and protein-tyrosine phosphatase dephosphorylates PGP to form phosphatidylglycerol (PG). Last, cardiolipin synthase catalyzes the synthesis of cardiolipin by transferring a phosphatidyl group from a second CDP-diacylglycerol to PG. It requires a divalent metal cation cofactor.

## References
PMID 16678169, PMID 21173190, PMID 22409430, PMID 16460752, PMID 24549054, PMID 7772607, PMID 14702039, PMID 17974005